One subsystem of iJN1463_JS (janisshin/putidaBMCA), a genome-scale metabolic model of Pseudomonas putida KT2440: 23 reactions and 14 genes.
The model file names no subsystems; reactions are grouped by the subsystem or pathway that their identifiers have in BiGG, VMH, KEGG or MetaCyc, so a group may be only a fragment of its pathway.

1. Cytidylate kinase (CMP), EC 2.7.4.25, 2.7.4.14
   ATP + CMP <=> ADP + CDP  (cytosol)
   Genes: cmk

2. Nucleoside-diphosphate kinase (ATP:CDP), EC 2.7.4.6
   ATP + CDP <=> ADP + CTP  (cytosol)
   Genes: ndk or adk

3. Ribonucleoside-diphosphate reductase (CDP), EC 1.17.4.1
   CDP + Reduced thioredoxin => DCDP + H2O + Oxidized thioredoxin  (cytosol)
   Genes: (nrdB and nrdA and trxA) or (nrdB and nrdA and trx) or (nrdB and nrdA and trxC)

4. Nucleoside-diphosphate kinase (ATP:dCDP), EC 2.7.4.6
   ATP + DCDP <=> ADP + DCTP  (cytosol)
   Genes: ndk or adk

5. Guanylate kinase (GMP:ATP), EC 2.7.4.8
   ATP + GMP <=> ADP + GDP  (cytosol)
   Genes: gmk

6. Nucleoside-diphosphate kinase (ATP:UDP), EC 2.7.4.6
   ATP + UDP <=> ADP + UTP  (cytosol)
   Genes: ndk or adk

7. Nicotinate-nucleotide adenylyltransferase, EC 2.7.7.18, 2.7.7.1
   ATP + H+ + Nicotinate D-ribonucleotide <=> Deamino-NAD+ + Diphosphate  (cytosol)
   Genes: nadD

8. 5'-nucleotidase (UMP), EC 3.1.3.5
   H2O + UMP => Phosphate + Uridine  (cytosol)
   Genes: surE

9. Pyrimidine-nucleoside phosphorylase (uracil), EC 2.4.2.3, 2.4.2.2
   Phosphate + Uridine <=> Alpha-D-Ribose 1-phosphate + Uracil  (cytosol)

10. Ribonucleoside-diphosphate reductase (ADP), EC 1.17.4.1
   ADP + Reduced thioredoxin => DADP + H2O + Oxidized thioredoxin  (cytosol)
   Genes: (nrdB and nrdA and trxA) or (nrdB and nrdA and trx) or (nrdB and nrdA and trxC)

11. Nucleoside-diphosphate kinase (ATP:dADP), EC 2.7.4.6
   ATP + DADP <=> ADP + DATP  (cytosol)
   Genes: ndk or adk

12. Ribonucleoside-diphosphate reductase (GDP), EC 1.17.4.1
   GDP + Reduced thioredoxin => DGDP + H2O + Oxidized thioredoxin  (cytosol)
   Genes: (nrdB and nrdA and trxA) or (nrdB and nrdA and trx) or (nrdB and nrdA and trxC)

13. Nucleoside-diphosphate kinase (ATP:dGDP), EC 2.7.4.6
   ATP + DGDP <=> ADP + DGTP  (cytosol)
   Genes: ndk or adk

14. Ribonucleoside-diphosphate reductase (UDP), EC 1.17.4.1
   Reduced thioredoxin + UDP => DUDP + H2O + Oxidized thioredoxin  (cytosol)
   Genes: (nrdB and nrdA and trxA) or (nrdB and nrdA and trx) or (nrdB and nrdA and trxC)

15. Uridylate kinase (dUMP), EC 2.7.4.13, 2.7.4.4, 2.7.4.9
   ATP + DUMP <=> ADP + DUDP  (cytosol)
   Genes: pyrH

16. Thymidylate synthase, EC 2.1.1.45
   DUMP + 5,10-Methylenetetrahydrofolate => 7,8-Dihydrofolate + DTMP  (cytosol)
   Genes: thyA

17. DTMP kinase, EC 2.7.4.13, 2.7.4.12, 2.7.4.9
   ATP + DTMP <=> ADP + DTDP  (cytosol)

18. Nucleoside-diphosphate kinase (ATP:dTDP), EC 2.7.4.6
   ATP + DTDP <=> ADP + DTTP  (cytosol)
   Genes: ndk or adk

19. UMP kinase, EC 2.7.4.4, 2.7.4.22, 2.7.4.14
   ATP + UMP <=> ADP + UDP  (cytosol)
   Genes: cmk or pyrH

20. Adenylate kinase, EC 2.7.4.3
   AMP + ATP <=> 2 ADP  (cytosol)
   Genes: adk

21. Adentylate kinase (GTP), EC 2.7.4.10, 2.7.4.4
   AMP + GTP <=> ADP + GDP  (cytosol)
   Genes: adk

22. Adenosine kinase, EC 2.7.1.74, 2.7.1.20
   Adenosine + ATP => ADP + AMP + H+  (cytosol)
   Genes: adk

23. Adenine phosphoribosyltransferase, EC 2.4.2.8, 2.4.2.7
   Adenine + 5-Phospho-alpha-D-ribose 1-diphosphate => AMP + Diphosphate  (cytosol)
   Genes: apt

Subsystem: Nucleotide Salvage Pathway